# Methylglyoxal Degradation IV (SMP0533105)

Organism: Selenomonas ruminantium AC2024
Category: Metabolite Pathway / Metabolic
Propagated by homology from SMP0002090

## Summary
Methylglyoxal, also known as pyruvaldehyde, is a cytotoxic compound derived from pyruvic acid. In E. coli, there are at least eight pathways that are responsible for the detoxification of methylglyoxal. The first reaction in this pathway is the reduction of pyruvaldehyde to (S)-lactaldehyde, along with the cofactor NADH, catalyzed by 2,5-diketo-D-gluconic acid reductase subunits A and B. Following this, (S)-lactaldehyde is dehydrogenated into L-lactic acid by the lactaldehyde dehydrogenase enzyme, also using NAD as a cofactor. Finally, L-lactic acid is converted to pyruvic acid by L-lactate dehydrogenase in a reaction involving the reduction of an electron acceptor. Pyruvic acid is then used in glycolysis and pyruvate dehydrogenase pathways.